Generated by homology with MetaCyc database (JunGeng/Microbiota-D3): heterolactic fermentation
Organism: an organism or community that the file does not name
8 reactions and 9 genes.

1. glucokinase;alpha-D-glucopyranose 6-kinase;ATP:D-glucose 6-phosphotransferase;hexokinase, EC 2.7.1.1, 2.7.1.2
   ATP + D-Glucose => ADP + D-glucose-6-phosphate + H+  (system)
   Genes: WP_008117176.1

2. phosphohexose isomerase;phosphoglucose isomerase;glucose-6-phosphate isomerase;Glucose-6-phosphate isomerase;glucose 6-phosphate isomerase, EC 5.3.1.9
   D-glucose-6-phosphate <=> beta-D-fructofuranose 6-phosphate  (system)
   Genes: WP_008120866.1

3. glyceraldehyde-3-phosphate dehydrogenase;NAD-dependent glyceraldehyde-3-phosphate dehydrogenase;NAD+-dependent glyceraldehyde-3-phosphate dehydrogenase;glyceraldehyde 3-phosphate dehydrogenase, EC 1.2.1.12
   D-glyceraldehyde 3-phosphate + NAD+ + phosphate <=> 3-phospho-D-glyceroyl-phosphate + NADH + H+  (system)
   Genes: WP_008118241.1

4. phosphoglycerate kinase;3-phosphoglycerate kinase, EC 2.7.2.3
   ATP + 3-phospho-D-glycerate <=> ADP + 3-phospho-D-glyceroyl-phosphate  (system)
   Genes: WP_008118243.1 or WP_008118245.1

5. enolase;phosphoglycerate enolase;phosphopyruvate hydratase, EC 4.2.1.11
   2-phospho-D-glycerate <=> phosphoenolpyruvate + H2O  (system)
   Genes: WP_040892983.1

6. pyruvate kinase, EC 2.7.1.40
   ADP + phosphoenolpyruvate + H+ => ATP + pyruvate  (system)
   Genes: WP_040893101.1

7. ribulose-phosphate 3-epimerase;ribulose phosphate 3-epimerase;pentose-5-phosphate 3-epimerase, EC 5.1.3.1
   D-ribulose 5-phosphate <=> D-xylulose 5-phosphate  (system)
   Genes: WP_008119614.1

8. phosphate acetyltransferase;phosphotransacetylase, EC 2.3.1.8
   acetyl-CoA + phosphate <=> acetyl phosphate + CoA  (system)
   Genes: WP_008119349.1

Genes: WP_008117176.1, WP_008118241.1, WP_040892983.1, WP_008119614.1, WP_008118243.1, WP_008118245.1, WP_008119349.1, WP_008120866.1, WP_040893101.1